Reactions with no subsystem in an organism or community that the file does not name (part 245 of 494)
Subsystem of ME_matrix_GlcAer_WT (opencobra/cobratoolbox), a genome-scale metabolic model of an organism or community that the file does not name. It holds 61636 reactions.

- 1386 H2O + rib_70_elo1_b3844_6_cplx -> 1386 EF-G.GDP + 1386 EF-Tu.GDP + 114 ala1_tRNA + 24 ala2_tRNA + 108 arg1_tRNA + 6 argX_tRNA + 24 asn1_tRNA + 102 asp1_tRNA + 18 cysT_tRNA + 6 fmet_tRNA + 18 gln1_tRNA + 18 gln2_tRNA + 108 glu1_tRNA + 60 gly1_tRNA + 12 glyT_tRNA + 24 glyU_tRNA + 2772 H+ + 42 hisR_tRNA + 96 ile1_tRNA + 48 leu1_tRNA + 36 leu2_tRNA + 30 leuU_tRNA + 12 leuZ_tRNA + 42 lys1_tRNA + 36 met1_tRNA + 6960 mg2 + 60 phe1_tRNA + 2772 Phosphate + 30 pro1_tRNA + 6 pro2_tRNA + 6 proL_tRNA + 12 proM_tRNA + rib_70_elo2_b3844_6_cplx + 18 ser2_tRNA + 24 ser3_tRNA + 6 serT_tRNA + 12 serV_tRNA + 36 thr1_tRNA + 6 thr2_tRNA + 24 thr3_tRNA + 12 thrU_tRNA + 18 trpT_tRNA + 42 tyr1_tRNA + 72 val1_tRNA + 18 val2_tRNA + 6 val3_tRNA. tl_elo_b3844_6_rib2, no gene assigned.
- 4246 EF-G.GTP + 418 EF-Tu.GTP.ala1-tRNA + 209 EF-Tu.GTP.ala2-tRNA + 231 EF-Tu.GTP.arg1-tRNA + 22 EF-Tu.GTP.argX-tRNA + 143 EF-Tu.GTP.asn1-tRNA + 198 EF-Tu.GTP.asp1-tRNA + 77 EF-Tu.GTP.cysT-tRNA + 143 EF-Tu.GTP.gln1-tRNA + 220 EF-Tu.GTP.glu1-tRNA + 385 EF-Tu.GTP.gly1-tRNA + 11 EF-Tu.GTP.glyT-tRNA + 11 EF-Tu.GTP.glyU-tRNA + 132 EF-Tu.GTP.hisR-tRNA + 220 EF-Tu.GTP.ile1-tRNA + 264 EF-Tu.GTP.leu1-tRNA + 11 EF-Tu.GTP.leu2-tRNA + 77 EF-Tu.GTP.leuU-tRNA + 11 EF-Tu.GTP.leuW-tRNA + 33 EF-Tu.GTP.leuZ-tRNA + 121 EF-Tu.GTP.lys1-tRNA + 220 EF-Tu.GTP.met1-tRNA + 121 EF-Tu.GTP.phe1-tRNA + 121 EF-Tu.GTP.pro1-tRNA + 11 EF-Tu.GTP.proL-tRNA + 44 EF-Tu.GTP.proM-tRNA + 44 EF-Tu.GTP.ser1-tRNA + 44 EF-Tu.GTP.ser2-tRNA + 55 EF-Tu.GTP.ser3-tRNA + 22 EF-Tu.GTP.serT-tRNA + 88 EF-Tu.GTP.serV-tRNA + 66 EF-Tu.GTP.thr1-tRNA + 11 EF-Tu.GTP.thr2-tRNA + 88 EF-Tu.GTP.thr3-tRNA + 11 EF-Tu.GTP.thrU-tRNA + 22 EF-Tu.GTP.trpT-tRNA + 33 EF-Tu.GTP.tyr1-tRNA + 143 EF-Tu.GTP.val1-tRNA + 77 EF-Tu.GTP.val2-tRNA + 88 EF-Tu.GTP.val3-tRNA + 21230 mg2 + rib_ini_b3845_11 -> rib_70_elo1_b3845_11_cplx. tl_elo_b3845_11_rib1, no gene assigned.
- 4235 H2O + rib_70_elo1_b3845_11_cplx -> 4235 EF-G.GDP + 4235 EF-Tu.GDP + 418 ala1_tRNA + 209 ala2_tRNA + 231 arg1_tRNA + 22 argX_tRNA + 143 asn1_tRNA + 198 asp1_tRNA + 77 cysT_tRNA + 11 fmet_tRNA + 143 gln1_tRNA + 220 glu1_tRNA + 385 gly1_tRNA + 11 glyT_tRNA + 11 glyU_tRNA + 8470 H+ + 132 hisR_tRNA + 220 ile1_tRNA + 264 leu1_tRNA + 11 leu2_tRNA + 77 leuU_tRNA + 11 leuW_tRNA + 33 leuZ_tRNA + 121 lys1_tRNA + 220 met1_tRNA + 21230 mg2 + 121 phe1_tRNA + 8470 Phosphate + 121 pro1_tRNA + 11 proL_tRNA + 44 proM_tRNA + rib_70_elo2_b3845_11_cplx + 44 ser1_tRNA + 44 ser2_tRNA + 55 ser3_tRNA + 22 serT_tRNA + 88 serV_tRNA + 66 thr1_tRNA + 11 thr2_tRNA + 88 thr3_tRNA + 11 thrU_tRNA + 22 trpT_tRNA + 33 tyr1_tRNA + 143 val1_tRNA + 77 val2_tRNA + 77 val3_tRNA. tl_elo_b3845_11_rib2, no gene assigned.
- 386 EF-G.GTP + 38 EF-Tu.GTP.ala1-tRNA + 19 EF-Tu.GTP.ala2-tRNA + 21 EF-Tu.GTP.arg1-tRNA + 2 EF-Tu.GTP.argX-tRNA + 13 EF-Tu.GTP.asn1-tRNA + 18 EF-Tu.GTP.asp1-tRNA + 7 EF-Tu.GTP.cysT-tRNA + 13 EF-Tu.GTP.gln1-tRNA + 20 EF-Tu.GTP.glu1-tRNA + 35 EF-Tu.GTP.gly1-tRNA + EF-Tu.GTP.glyT-tRNA + EF-Tu.GTP.glyU-tRNA + 12 EF-Tu.GTP.hisR-tRNA + 20 EF-Tu.GTP.ile1-tRNA + 24 EF-Tu.GTP.leu1-tRNA + EF-Tu.GTP.leu2-tRNA + 7 EF-Tu.GTP.leuU-tRNA + EF-Tu.GTP.leuW-tRNA + 3 EF-Tu.GTP.leuZ-tRNA + 11 EF-Tu.GTP.lys1-tRNA + 20 EF-Tu.GTP.met1-tRNA + 11 EF-Tu.GTP.phe1-tRNA + 11 EF-Tu.GTP.pro1-tRNA + EF-Tu.GTP.proL-tRNA + 4 EF-Tu.GTP.proM-tRNA + 4 EF-Tu.GTP.ser1-tRNA + 4 EF-Tu.GTP.ser2-tRNA + 5 EF-Tu.GTP.ser3-tRNA + 2 EF-Tu.GTP.serT-tRNA + 8 EF-Tu.GTP.serV-tRNA + 6 EF-Tu.GTP.thr1-tRNA + EF-Tu.GTP.thr2-tRNA + 8 EF-Tu.GTP.thr3-tRNA + EF-Tu.GTP.thrU-tRNA + 2 EF-Tu.GTP.trpT-tRNA + 3 EF-Tu.GTP.tyr1-tRNA + 13 EF-Tu.GTP.val1-tRNA + 7 EF-Tu.GTP.val2-tRNA + 8 EF-Tu.GTP.val3-tRNA + 1930 mg2 + rib_ini_b3845_1 -> rib_70_elo1_b3845_1_cplx. tl_elo_b3845_1_rib1, no gene assigned.
- 385 H2O + rib_70_elo1_b3845_1_cplx -> 385 EF-G.GDP + 385 EF-Tu.GDP + 38 ala1_tRNA + 19 ala2_tRNA + 21 arg1_tRNA + 2 argX_tRNA + 13 asn1_tRNA + 18 asp1_tRNA + 7 cysT_tRNA + fmet_tRNA + 13 gln1_tRNA + 20 glu1_tRNA + 35 gly1_tRNA + glyT_tRNA + glyU_tRNA + 770 H+ + 12 hisR_tRNA + 20 ile1_tRNA + 24 leu1_tRNA + leu2_tRNA + 7 leuU_tRNA + leuW_tRNA + 3 leuZ_tRNA + 11 lys1_tRNA + 20 met1_tRNA + 1930 mg2 + 11 phe1_tRNA + 770 Phosphate + 11 pro1_tRNA + proL_tRNA + 4 proM_tRNA + rib_70_elo2_b3845_1_cplx + 4 ser1_tRNA + 4 ser2_tRNA + 5 ser3_tRNA + 2 serT_tRNA + 8 serV_tRNA + 6 thr1_tRNA + thr2_tRNA + 8 thr3_tRNA + thrU_tRNA + 2 trpT_tRNA + 3 tyr1_tRNA + 13 val1_tRNA + 7 val2_tRNA + 7 val3_tRNA. tl_elo_b3845_1_rib2, no gene assigned.
- 8492 EF-G.GTP + 836 EF-Tu.GTP.ala1-tRNA + 418 EF-Tu.GTP.ala2-tRNA + 462 EF-Tu.GTP.arg1-tRNA + 44 EF-Tu.GTP.argX-tRNA + 286 EF-Tu.GTP.asn1-tRNA + 396 EF-Tu.GTP.asp1-tRNA + 154 EF-Tu.GTP.cysT-tRNA + 286 EF-Tu.GTP.gln1-tRNA + 440 EF-Tu.GTP.glu1-tRNA + 770 EF-Tu.GTP.gly1-tRNA + 22 EF-Tu.GTP.glyT-tRNA + 22 EF-Tu.GTP.glyU-tRNA + 264 EF-Tu.GTP.hisR-tRNA + 440 EF-Tu.GTP.ile1-tRNA + 528 EF-Tu.GTP.leu1-tRNA + 22 EF-Tu.GTP.leu2-tRNA + 154 EF-Tu.GTP.leuU-tRNA + 22 EF-Tu.GTP.leuW-tRNA + 66 EF-Tu.GTP.leuZ-tRNA + 242 EF-Tu.GTP.lys1-tRNA + 440 EF-Tu.GTP.met1-tRNA + 242 EF-Tu.GTP.phe1-tRNA + 242 EF-Tu.GTP.pro1-tRNA + 22 EF-Tu.GTP.proL-tRNA + 88 EF-Tu.GTP.proM-tRNA + 88 EF-Tu.GTP.ser1-tRNA + 88 EF-Tu.GTP.ser2-tRNA + 110 EF-Tu.GTP.ser3-tRNA + 44 EF-Tu.GTP.serT-tRNA + 176 EF-Tu.GTP.serV-tRNA + 132 EF-Tu.GTP.thr1-tRNA + 22 EF-Tu.GTP.thr2-tRNA + 176 EF-Tu.GTP.thr3-tRNA + 22 EF-Tu.GTP.thrU-tRNA + 44 EF-Tu.GTP.trpT-tRNA + 66 EF-Tu.GTP.tyr1-tRNA + 286 EF-Tu.GTP.val1-tRNA + 154 EF-Tu.GTP.val2-tRNA + 176 EF-Tu.GTP.val3-tRNA + 42460 mg2 + rib_ini_b3845_22 -> rib_70_elo1_b3845_22_cplx. tl_elo_b3845_22_rib1, no gene assigned.
- 8470 H2O + rib_70_elo1_b3845_22_cplx -> 8470 EF-G.GDP + 8470 EF-Tu.GDP + 836 ala1_tRNA + 418 ala2_tRNA + 462 arg1_tRNA + 44 argX_tRNA + 286 asn1_tRNA + 396 asp1_tRNA + 154 cysT_tRNA + 22 fmet_tRNA + 286 gln1_tRNA + 440 glu1_tRNA + 770 gly1_tRNA + 22 glyT_tRNA + 22 glyU_tRNA + 16940 H+ + 264 hisR_tRNA + 440 ile1_tRNA + 528 leu1_tRNA + 22 leu2_tRNA + 154 leuU_tRNA + 22 leuW_tRNA + 66 leuZ_tRNA + 242 lys1_tRNA + 440 met1_tRNA + 42460 mg2 + 242 phe1_tRNA + 16940 Phosphate + 242 pro1_tRNA + 22 proL_tRNA + 88 proM_tRNA + rib_70_elo2_b3845_22_cplx + 88 ser1_tRNA + 88 ser2_tRNA + 110 ser3_tRNA + 44 serT_tRNA + 176 serV_tRNA + 132 thr1_tRNA + 22 thr2_tRNA + 176 thr3_tRNA + 22 thrU_tRNA + 44 trpT_tRNA + 66 tyr1_tRNA + 286 val1_tRNA + 154 val2_tRNA + 154 val3_tRNA. tl_elo_b3845_22_rib2, no gene assigned.
- 728 EF-G.GTP + 53 EF-Tu.GTP.ala1-tRNA + 29 EF-Tu.GTP.ala2-tRNA + 30 EF-Tu.GTP.arg1-tRNA + EF-Tu.GTP.argX-tRNA + 24 EF-Tu.GTP.asn1-tRNA + 44 EF-Tu.GTP.asp1-tRNA + 5 EF-Tu.GTP.cysT-tRNA + 19 EF-Tu.GTP.gln1-tRNA + 5 EF-Tu.GTP.gln2-tRNA + 50 EF-Tu.GTP.glu1-tRNA + 57 EF-Tu.GTP.gly1-tRNA + EF-Tu.GTP.glyT-tRNA + 4 EF-Tu.GTP.glyU-tRNA + 11 EF-Tu.GTP.hisR-tRNA + 37 EF-Tu.GTP.ile1-tRNA + 51 EF-Tu.GTP.leu1-tRNA + 2 EF-Tu.GTP.leu2-tRNA + 15 EF-Tu.GTP.leuU-tRNA + 2 EF-Tu.GTP.leuW-tRNA + 4 EF-Tu.GTP.leuZ-tRNA + 54 EF-Tu.GTP.lys1-tRNA + 20 EF-Tu.GTP.met1-tRNA + 30 EF-Tu.GTP.phe1-tRNA + 28 EF-Tu.GTP.pro1-tRNA + 5 EF-Tu.GTP.pro2-tRNA + 2 EF-Tu.GTP.proL-tRNA + 5 EF-Tu.GTP.proM-tRNA + 3 EF-Tu.GTP.ser1-tRNA + 3 EF-Tu.GTP.ser2-tRNA + 2 EF-Tu.GTP.ser3-tRNA + 3 EF-Tu.GTP.serT-tRNA + 15 EF-Tu.GTP.serV-tRNA + 21 EF-Tu.GTP.thr1-tRNA + 3 EF-Tu.GTP.thr2-tRNA + 4 EF-Tu.GTP.thr3-tRNA + 2 EF-Tu.GTP.thrU-tRNA + 8 EF-Tu.GTP.trpT-tRNA + 18 EF-Tu.GTP.tyr1-tRNA + 29 EF-Tu.GTP.val1-tRNA + 14 EF-Tu.GTP.val2-tRNA + 15 EF-Tu.GTP.val3-tRNA + 3640 mg2 + rib_ini_b3846_1 -> rib_70_elo1_b3846_1_cplx. tl_elo_b3846_1_rib1, no gene assigned.
- 727 H2O + rib_70_elo1_b3846_1_cplx -> 727 EF-G.GDP + 727 EF-Tu.GDP + 52 ala1_tRNA + 29 ala2_tRNA + 30 arg1_tRNA + argX_tRNA + 24 asn1_tRNA + 44 asp1_tRNA + 5 cysT_tRNA + fmet_tRNA + 19 gln1_tRNA + 5 gln2_tRNA + 50 glu1_tRNA + 57 gly1_tRNA + glyT_tRNA + 4 glyU_tRNA + 1454 H+ + 11 hisR_tRNA + 37 ile1_tRNA + 51 leu1_tRNA + 2 leu2_tRNA + 15 leuU_tRNA + 2 leuW_tRNA + 4 leuZ_tRNA + 54 lys1_tRNA + 20 met1_tRNA + 3640 mg2 + 30 phe1_tRNA + 1454 Phosphate + 28 pro1_tRNA + 5 pro2_tRNA + 2 proL_tRNA + 5 proM_tRNA + rib_70_elo2_b3846_1_cplx + 3 ser1_tRNA + 3 ser2_tRNA + 2 ser3_tRNA + 3 serT_tRNA + 15 serV_tRNA + 21 thr1_tRNA + 3 thr2_tRNA + 4 thr3_tRNA + 2 thrU_tRNA + 8 trpT_tRNA + 18 tyr1_tRNA + 29 val1_tRNA + 14 val2_tRNA + 15 val3_tRNA. tl_elo_b3846_1_rib2, no gene assigned.
- 15288 EF-G.GTP + 1113 EF-Tu.GTP.ala1-tRNA + 609 EF-Tu.GTP.ala2-tRNA + 630 EF-Tu.GTP.arg1-tRNA + 21 EF-Tu.GTP.argX-tRNA + 504 EF-Tu.GTP.asn1-tRNA + 924 EF-Tu.GTP.asp1-tRNA + 105 EF-Tu.GTP.cysT-tRNA + 399 EF-Tu.GTP.gln1-tRNA + 105 EF-Tu.GTP.gln2-tRNA + 1050 EF-Tu.GTP.glu1-tRNA + 1197 EF-Tu.GTP.gly1-tRNA + 21 EF-Tu.GTP.glyT-tRNA + 84 EF-Tu.GTP.glyU-tRNA + 231 EF-Tu.GTP.hisR-tRNA + 777 EF-Tu.GTP.ile1-tRNA + 1071 EF-Tu.GTP.leu1-tRNA + 42 EF-Tu.GTP.leu2-tRNA + 315 EF-Tu.GTP.leuU-tRNA + 42 EF-Tu.GTP.leuW-tRNA + 84 EF-Tu.GTP.leuZ-tRNA + 1134 EF-Tu.GTP.lys1-tRNA + 420 EF-Tu.GTP.met1-tRNA + 630 EF-Tu.GTP.phe1-tRNA + 588 EF-Tu.GTP.pro1-tRNA + 105 EF-Tu.GTP.pro2-tRNA + 42 EF-Tu.GTP.proL-tRNA + 105 EF-Tu.GTP.proM-tRNA + 63 EF-Tu.GTP.ser1-tRNA + 63 EF-Tu.GTP.ser2-tRNA + 42 EF-Tu.GTP.ser3-tRNA + 63 EF-Tu.GTP.serT-tRNA + 315 EF-Tu.GTP.serV-tRNA + 441 EF-Tu.GTP.thr1-tRNA + 63 EF-Tu.GTP.thr2-tRNA + 84 EF-Tu.GTP.thr3-tRNA + 42 EF-Tu.GTP.thrU-tRNA + 168 EF-Tu.GTP.trpT-tRNA + 378 EF-Tu.GTP.tyr1-tRNA + 609 EF-Tu.GTP.val1-tRNA + 294 EF-Tu.GTP.val2-tRNA + 315 EF-Tu.GTP.val3-tRNA + 76440 mg2 + rib_ini_b3846_21 -> rib_70_elo1_b3846_21_cplx. tl_elo_b3846_21_rib1, no gene assigned.
- 15267 H2O + rib_70_elo1_b3846_21_cplx -> 15267 EF-G.GDP + 15267 EF-Tu.GDP + 1092 ala1_tRNA + 609 ala2_tRNA + 630 arg1_tRNA + 21 argX_tRNA + 504 asn1_tRNA + 924 asp1_tRNA + 105 cysT_tRNA + 21 fmet_tRNA + 399 gln1_tRNA + 105 gln2_tRNA + 1050 glu1_tRNA + 1197 gly1_tRNA + 21 glyT_tRNA + 84 glyU_tRNA + 30534 H+ + 231 hisR_tRNA + 777 ile1_tRNA + 1071 leu1_tRNA + 42 leu2_tRNA + 315 leuU_tRNA + 42 leuW_tRNA + 84 leuZ_tRNA + 1134 lys1_tRNA + 420 met1_tRNA + 76440 mg2 + 630 phe1_tRNA + 30534 Phosphate + 588 pro1_tRNA + 105 pro2_tRNA + 42 proL_tRNA + 105 proM_tRNA + rib_70_elo2_b3846_21_cplx + 63 ser1_tRNA + 63 ser2_tRNA + 42 ser3_tRNA + 63 serT_tRNA + 315 serV_tRNA + 441 thr1_tRNA + 63 thr2_tRNA + 84 thr3_tRNA + 42 thrU_tRNA + 168 trpT_tRNA + 378 tyr1_tRNA + 609 val1_tRNA + 294 val2_tRNA + 315 val3_tRNA. tl_elo_b3846_21_rib2, no gene assigned.
- 30576 EF-G.GTP + 2226 EF-Tu.GTP.ala1-tRNA + 1218 EF-Tu.GTP.ala2-tRNA + 1260 EF-Tu.GTP.arg1-tRNA + 42 EF-Tu.GTP.argX-tRNA + 1008 EF-Tu.GTP.asn1-tRNA + 1848 EF-Tu.GTP.asp1-tRNA + 210 EF-Tu.GTP.cysT-tRNA + 798 EF-Tu.GTP.gln1-tRNA + 210 EF-Tu.GTP.gln2-tRNA + 2100 EF-Tu.GTP.glu1-tRNA + 2394 EF-Tu.GTP.gly1-tRNA + 42 EF-Tu.GTP.glyT-tRNA + 168 EF-Tu.GTP.glyU-tRNA + 462 EF-Tu.GTP.hisR-tRNA + 1554 EF-Tu.GTP.ile1-tRNA + 2142 EF-Tu.GTP.leu1-tRNA + 84 EF-Tu.GTP.leu2-tRNA + 630 EF-Tu.GTP.leuU-tRNA + 84 EF-Tu.GTP.leuW-tRNA + 168 EF-Tu.GTP.leuZ-tRNA + 2268 EF-Tu.GTP.lys1-tRNA + 840 EF-Tu.GTP.met1-tRNA + 1260 EF-Tu.GTP.phe1-tRNA + 1176 EF-Tu.GTP.pro1-tRNA + 210 EF-Tu.GTP.pro2-tRNA + 84 EF-Tu.GTP.proL-tRNA + 210 EF-Tu.GTP.proM-tRNA + 126 EF-Tu.GTP.ser1-tRNA + 126 EF-Tu.GTP.ser2-tRNA + 84 EF-Tu.GTP.ser3-tRNA + 126 EF-Tu.GTP.serT-tRNA + 630 EF-Tu.GTP.serV-tRNA + 882 EF-Tu.GTP.thr1-tRNA + 126 EF-Tu.GTP.thr2-tRNA + 168 EF-Tu.GTP.thr3-tRNA + 84 EF-Tu.GTP.thrU-tRNA + 336 EF-Tu.GTP.trpT-tRNA + 756 EF-Tu.GTP.tyr1-tRNA + 1218 EF-Tu.GTP.val1-tRNA + 588 EF-Tu.GTP.val2-tRNA + 630 EF-Tu.GTP.val3-tRNA + 152880 mg2 + rib_ini_b3846_42 -> rib_70_elo1_b3846_42_cplx. tl_elo_b3846_42_rib1, no gene assigned.
- 30534 H2O + rib_70_elo1_b3846_42_cplx -> 30534 EF-G.GDP + 30534 EF-Tu.GDP + 2184 ala1_tRNA + 1218 ala2_tRNA + 1260 arg1_tRNA + 42 argX_tRNA + 1008 asn1_tRNA + 1848 asp1_tRNA + 210 cysT_tRNA + 42 fmet_tRNA + 798 gln1_tRNA + 210 gln2_tRNA + 2100 glu1_tRNA + 2394 gly1_tRNA + 42 glyT_tRNA + 168 glyU_tRNA + 61068 H+ + 462 hisR_tRNA + 1554 ile1_tRNA + 2142 leu1_tRNA + 84 leu2_tRNA + 630 leuU_tRNA + 84 leuW_tRNA + 168 leuZ_tRNA + 2268 lys1_tRNA + 840 met1_tRNA + 152880 mg2 + 1260 phe1_tRNA + 61068 Phosphate + 1176 pro1_tRNA + 210 pro2_tRNA + 84 proL_tRNA + 210 proM_tRNA + rib_70_elo2_b3846_42_cplx + 126 ser1_tRNA + 126 ser2_tRNA + 84 ser3_tRNA + 126 serT_tRNA + 630 serV_tRNA + 882 thr1_tRNA + 126 thr2_tRNA + 168 thr3_tRNA + 84 thrU_tRNA + 336 trpT_tRNA + 756 tyr1_tRNA + 1218 val1_tRNA + 588 val2_tRNA + 630 val3_tRNA. tl_elo_b3846_42_rib2, no gene assigned.
- 5746 EF-G.GTP + 442 EF-Tu.GTP.ala1-tRNA + 104 EF-Tu.GTP.ala2-tRNA + 221 EF-Tu.GTP.arg1-tRNA + 26 EF-Tu.GTP.argX-tRNA + 286 EF-Tu.GTP.asn1-tRNA + 351 EF-Tu.GTP.asp1-tRNA + 39 EF-Tu.GTP.cysT-tRNA + 143 EF-Tu.GTP.gln1-tRNA + 65 EF-Tu.GTP.gln2-tRNA + 377 EF-Tu.GTP.glu1-tRNA + 286 EF-Tu.GTP.gly1-tRNA + 52 EF-Tu.GTP.glyU-tRNA + 247 EF-Tu.GTP.hisR-tRNA + 325 EF-Tu.GTP.ile1-tRNA + 13 EF-Tu.GTP.ile2-tRNA + 429 EF-Tu.GTP.leu1-tRNA + 13 EF-Tu.GTP.leu2-tRNA + 91 EF-Tu.GTP.leuU-tRNA + 13 EF-Tu.GTP.leuW-tRNA + 39 EF-Tu.GTP.leuZ-tRNA + 273 EF-Tu.GTP.lys1-tRNA + 143 EF-Tu.GTP.met1-tRNA + 234 EF-Tu.GTP.phe1-tRNA + 273 EF-Tu.GTP.pro1-tRNA + 26 EF-Tu.GTP.pro2-tRNA + 13 EF-Tu.GTP.proL-tRNA + 13 EF-Tu.GTP.proM-tRNA + 26 EF-Tu.GTP.ser1-tRNA + 26 EF-Tu.GTP.ser2-tRNA + 39 EF-Tu.GTP.ser3-tRNA + 13 EF-Tu.GTP.serT-tRNA + 130 EF-Tu.GTP.serV-tRNA + 182 EF-Tu.GTP.thr1-tRNA + 52 EF-Tu.GTP.thr2-tRNA + 13 EF-Tu.GTP.thr3-tRNA + 104 EF-Tu.GTP.trpT-tRNA + 260 EF-Tu.GTP.tyr1-tRNA + 247 EF-Tu.GTP.val1-tRNA + 65 EF-Tu.GTP.val2-tRNA + 52 EF-Tu.GTP.val3-tRNA + 28730 mg2 + rib_ini_b3847_13 -> rib_70_elo1_b3847_13_cplx. tl_elo_b3847_13_rib1, no gene assigned.
- 5733 H2O + rib_70_elo1_b3847_13_cplx -> 5733 EF-G.GDP + 5733 EF-Tu.GDP + 429 ala1_tRNA + 104 ala2_tRNA + 221 arg1_tRNA + 26 argX_tRNA + 286 asn1_tRNA + 351 asp1_tRNA + 39 cysT_tRNA + 13 fmet_tRNA + 143 gln1_tRNA + 65 gln2_tRNA + 377 glu1_tRNA + 286 gly1_tRNA + 52 glyU_tRNA + 11466 H+ + 247 hisR_tRNA + 325 ile1_tRNA + 13 ile2_tRNA + 429 leu1_tRNA + 13 leu2_tRNA + 91 leuU_tRNA + 13 leuW_tRNA + 39 leuZ_tRNA + 273 lys1_tRNA + 143 met1_tRNA + 28730 mg2 + 234 phe1_tRNA + 11466 Phosphate + 273 pro1_tRNA + 26 pro2_tRNA + 13 proL_tRNA + 13 proM_tRNA + rib_70_elo2_b3847_13_cplx + 26 ser1_tRNA + 26 ser2_tRNA + 39 ser3_tRNA + 13 serT_tRNA + 130 serV_tRNA + 182 thr1_tRNA + 52 thr2_tRNA + 13 thr3_tRNA + 104 trpT_tRNA + 260 tyr1_tRNA + 247 val1_tRNA + 65 val2_tRNA + 52 val3_tRNA. tl_elo_b3847_13_rib2, no gene assigned.
- 442 EF-G.GTP + 34 EF-Tu.GTP.ala1-tRNA + 8 EF-Tu.GTP.ala2-tRNA + 17 EF-Tu.GTP.arg1-tRNA + 2 EF-Tu.GTP.argX-tRNA + 22 EF-Tu.GTP.asn1-tRNA + 27 EF-Tu.GTP.asp1-tRNA + 3 EF-Tu.GTP.cysT-tRNA + 11 EF-Tu.GTP.gln1-tRNA + 5 EF-Tu.GTP.gln2-tRNA + 29 EF-Tu.GTP.glu1-tRNA + 22 EF-Tu.GTP.gly1-tRNA + 4 EF-Tu.GTP.glyU-tRNA + 19 EF-Tu.GTP.hisR-tRNA + 25 EF-Tu.GTP.ile1-tRNA + EF-Tu.GTP.ile2-tRNA + 33 EF-Tu.GTP.leu1-tRNA + EF-Tu.GTP.leu2-tRNA + 7 EF-Tu.GTP.leuU-tRNA + EF-Tu.GTP.leuW-tRNA + 3 EF-Tu.GTP.leuZ-tRNA + 21 EF-Tu.GTP.lys1-tRNA + 11 EF-Tu.GTP.met1-tRNA + 18 EF-Tu.GTP.phe1-tRNA + 21 EF-Tu.GTP.pro1-tRNA + 2 EF-Tu.GTP.pro2-tRNA + EF-Tu.GTP.proL-tRNA + EF-Tu.GTP.proM-tRNA + 2 EF-Tu.GTP.ser1-tRNA + 2 EF-Tu.GTP.ser2-tRNA + 3 EF-Tu.GTP.ser3-tRNA + EF-Tu.GTP.serT-tRNA + 10 EF-Tu.GTP.serV-tRNA + 14 EF-Tu.GTP.thr1-tRNA + 4 EF-Tu.GTP.thr2-tRNA + EF-Tu.GTP.thr3-tRNA + 8 EF-Tu.GTP.trpT-tRNA + 20 EF-Tu.GTP.tyr1-tRNA + 19 EF-Tu.GTP.val1-tRNA + 5 EF-Tu.GTP.val2-tRNA + 4 EF-Tu.GTP.val3-tRNA + 2210 mg2 + rib_ini_b3847_1 -> rib_70_elo1_b3847_1_cplx. tl_elo_b3847_1_rib1, no gene assigned.
- 441 H2O + rib_70_elo1_b3847_1_cplx -> 441 EF-G.GDP + 441 EF-Tu.GDP + 33 ala1_tRNA + 8 ala2_tRNA + 17 arg1_tRNA + 2 argX_tRNA + 22 asn1_tRNA + 27 asp1_tRNA + 3 cysT_tRNA + fmet_tRNA + 11 gln1_tRNA + 5 gln2_tRNA + 29 glu1_tRNA + 22 gly1_tRNA + 4 glyU_tRNA + 882 H+ + 19 hisR_tRNA + 25 ile1_tRNA + ile2_tRNA + 33 leu1_tRNA + leu2_tRNA + 7 leuU_tRNA + leuW_tRNA + 3 leuZ_tRNA + 21 lys1_tRNA + 11 met1_tRNA + 2210 mg2 + 18 phe1_tRNA + 882 Phosphate + 21 pro1_tRNA + 2 pro2_tRNA + proL_tRNA + proM_tRNA + rib_70_elo2_b3847_1_cplx + 2 ser1_tRNA + 2 ser2_tRNA + 3 ser3_tRNA + serT_tRNA + 10 serV_tRNA + 14 thr1_tRNA + 4 thr2_tRNA + thr3_tRNA + 8 trpT_tRNA + 20 tyr1_tRNA + 19 val1_tRNA + 5 val2_tRNA + 4 val3_tRNA. tl_elo_b3847_1_rib2, no gene assigned.
- 11492 EF-G.GTP + 884 EF-Tu.GTP.ala1-tRNA + 208 EF-Tu.GTP.ala2-tRNA + 442 EF-Tu.GTP.arg1-tRNA + 52 EF-Tu.GTP.argX-tRNA + 572 EF-Tu.GTP.asn1-tRNA + 702 EF-Tu.GTP.asp1-tRNA + 78 EF-Tu.GTP.cysT-tRNA + 286 EF-Tu.GTP.gln1-tRNA + 130 EF-Tu.GTP.gln2-tRNA + 754 EF-Tu.GTP.glu1-tRNA + 572 EF-Tu.GTP.gly1-tRNA + 104 EF-Tu.GTP.glyU-tRNA + 494 EF-Tu.GTP.hisR-tRNA + 650 EF-Tu.GTP.ile1-tRNA + 26 EF-Tu.GTP.ile2-tRNA + 858 EF-Tu.GTP.leu1-tRNA + 26 EF-Tu.GTP.leu2-tRNA + 182 EF-Tu.GTP.leuU-tRNA + 26 EF-Tu.GTP.leuW-tRNA + 78 EF-Tu.GTP.leuZ-tRNA + 546 EF-Tu.GTP.lys1-tRNA + 286 EF-Tu.GTP.met1-tRNA + 468 EF-Tu.GTP.phe1-tRNA + 546 EF-Tu.GTP.pro1-tRNA + 52 EF-Tu.GTP.pro2-tRNA + 26 EF-Tu.GTP.proL-tRNA + 26 EF-Tu.GTP.proM-tRNA + 52 EF-Tu.GTP.ser1-tRNA + 52 EF-Tu.GTP.ser2-tRNA + 78 EF-Tu.GTP.ser3-tRNA + 26 EF-Tu.GTP.serT-tRNA + 260 EF-Tu.GTP.serV-tRNA + 364 EF-Tu.GTP.thr1-tRNA + 104 EF-Tu.GTP.thr2-tRNA + 26 EF-Tu.GTP.thr3-tRNA + 208 EF-Tu.GTP.trpT-tRNA + 520 EF-Tu.GTP.tyr1-tRNA + 494 EF-Tu.GTP.val1-tRNA + 130 EF-Tu.GTP.val2-tRNA + 104 EF-Tu.GTP.val3-tRNA + 57460 mg2 + rib_ini_b3847_26 -> rib_70_elo1_b3847_26_cplx. tl_elo_b3847_26_rib1, no gene assigned.
- 11466 H2O + rib_70_elo1_b3847_26_cplx -> 11466 EF-G.GDP + 11466 EF-Tu.GDP + 858 ala1_tRNA + 208 ala2_tRNA + 442 arg1_tRNA + 52 argX_tRNA + 572 asn1_tRNA + 702 asp1_tRNA + 78 cysT_tRNA + 26 fmet_tRNA + 286 gln1_tRNA + 130 gln2_tRNA + 754 glu1_tRNA + 572 gly1_tRNA + 104 glyU_tRNA + 22932 H+ + 494 hisR_tRNA + 650 ile1_tRNA + 26 ile2_tRNA + 858 leu1_tRNA + 26 leu2_tRNA + 182 leuU_tRNA + 26 leuW_tRNA + 78 leuZ_tRNA + 546 lys1_tRNA + 286 met1_tRNA + 57460 mg2 + 468 phe1_tRNA + 22932 Phosphate + 546 pro1_tRNA + 52 pro2_tRNA + 26 proL_tRNA + 26 proM_tRNA + rib_70_elo2_b3847_26_cplx + 52 ser1_tRNA + 52 ser2_tRNA + 78 ser3_tRNA + 26 serT_tRNA + 260 serV_tRNA + 364 thr1_tRNA + 104 thr2_tRNA + 26 thr3_tRNA + 208 trpT_tRNA + 520 tyr1_tRNA + 494 val1_tRNA + 130 val2_tRNA + 104 val3_tRNA. tl_elo_b3847_26_rib2, no gene assigned.
- 2436 EF-G.GTP + 288 EF-Tu.GTP.ala1-tRNA + 24 EF-Tu.GTP.ala2-tRNA + 60 EF-Tu.GTP.arg1-tRNA + 36 EF-Tu.GTP.argX-tRNA + 24 EF-Tu.GTP.asn1-tRNA + 108 EF-Tu.GTP.asp1-tRNA + 36 EF-Tu.GTP.cysT-tRNA + 84 EF-Tu.GTP.gln1-tRNA + 48 EF-Tu.GTP.gln2-tRNA + 168 EF-Tu.GTP.glu1-tRNA + 192 EF-Tu.GTP.gly1-tRNA + 12 EF-Tu.GTP.glyT-tRNA + 48 EF-Tu.GTP.glyU-tRNA + 60 EF-Tu.GTP.hisR-tRNA + 84 EF-Tu.GTP.ile1-tRNA + 24 EF-Tu.GTP.ile2-tRNA + 72 EF-Tu.GTP.leu1-tRNA + 72 EF-Tu.GTP.leu2-tRNA + 36 EF-Tu.GTP.leuU-tRNA + 24 EF-Tu.GTP.leuW-tRNA + 60 EF-Tu.GTP.leuZ-tRNA + 108 EF-Tu.GTP.lys1-tRNA + 36 EF-Tu.GTP.met1-tRNA + 72 EF-Tu.GTP.phe1-tRNA + 60 EF-Tu.GTP.pro1-tRNA + 12 EF-Tu.GTP.pro2-tRNA + 12 EF-Tu.GTP.proL-tRNA + 12 EF-Tu.GTP.proM-tRNA + 12 EF-Tu.GTP.ser1-tRNA + 24 EF-Tu.GTP.ser2-tRNA + 12 EF-Tu.GTP.ser3-tRNA + 12 EF-Tu.GTP.serT-tRNA + 60 EF-Tu.GTP.serV-tRNA + 72 EF-Tu.GTP.thr1-tRNA + 12 EF-Tu.GTP.thr2-tRNA + 60 EF-Tu.GTP.thr3-tRNA + 24 EF-Tu.GTP.trpT-tRNA + 72 EF-Tu.GTP.tyr1-tRNA + 108 EF-Tu.GTP.val1-tRNA + 48 EF-Tu.GTP.val2-tRNA + 48 EF-Tu.GTP.val3-tRNA + 12180 mg2 + rib_ini_b3848_12 -> rib_70_elo1_b3848_12_cplx. tl_elo_b3848_12_rib1, no gene assigned.
- 2424 H2O + rib_70_elo1_b3848_12_cplx -> 2424 EF-G.GDP + 2424 EF-Tu.GDP + 288 ala1_tRNA + 24 ala2_tRNA + 60 arg1_tRNA + 36 argX_tRNA + 24 asn1_tRNA + 108 asp1_tRNA + 36 cysT_tRNA + 12 fmet_tRNA + 84 gln1_tRNA + 48 gln2_tRNA + 156 glu1_tRNA + 192 gly1_tRNA + 12 glyT_tRNA + 48 glyU_tRNA + 4848 H+ + 60 hisR_tRNA + 84 ile1_tRNA + 24 ile2_tRNA + 72 leu1_tRNA + 72 leu2_tRNA + 36 leuU_tRNA + 24 leuW_tRNA + 60 leuZ_tRNA + 108 lys1_tRNA + 36 met1_tRNA + 12180 mg2 + 72 phe1_tRNA + 4848 Phosphate + 60 pro1_tRNA + 12 pro2_tRNA + 12 proL_tRNA + 12 proM_tRNA + rib_70_elo2_b3848_12_cplx + 12 ser1_tRNA + 24 ser2_tRNA + 12 ser3_tRNA + 12 serT_tRNA + 60 serV_tRNA + 72 thr1_tRNA + 12 thr2_tRNA + 60 thr3_tRNA + 24 trpT_tRNA + 72 tyr1_tRNA + 108 val1_tRNA + 48 val2_tRNA + 48 val3_tRNA. tl_elo_b3848_12_rib2, no gene assigned.
- 203 EF-G.GTP + 24 EF-Tu.GTP.ala1-tRNA + 2 EF-Tu.GTP.ala2-tRNA + 5 EF-Tu.GTP.arg1-tRNA + 3 EF-Tu.GTP.argX-tRNA + 2 EF-Tu.GTP.asn1-tRNA + 9 EF-Tu.GTP.asp1-tRNA + 3 EF-Tu.GTP.cysT-tRNA + 7 EF-Tu.GTP.gln1-tRNA + 4 EF-Tu.GTP.gln2-tRNA + 14 EF-Tu.GTP.glu1-tRNA + 16 EF-Tu.GTP.gly1-tRNA + EF-Tu.GTP.glyT-tRNA + 4 EF-Tu.GTP.glyU-tRNA + 5 EF-Tu.GTP.hisR-tRNA + 7 EF-Tu.GTP.ile1-tRNA + 2 EF-Tu.GTP.ile2-tRNA + 6 EF-Tu.GTP.leu1-tRNA + 6 EF-Tu.GTP.leu2-tRNA + 3 EF-Tu.GTP.leuU-tRNA + 2 EF-Tu.GTP.leuW-tRNA + 5 EF-Tu.GTP.leuZ-tRNA + 9 EF-Tu.GTP.lys1-tRNA + 3 EF-Tu.GTP.met1-tRNA + 6 EF-Tu.GTP.phe1-tRNA + 5 EF-Tu.GTP.pro1-tRNA + EF-Tu.GTP.pro2-tRNA + EF-Tu.GTP.proL-tRNA + EF-Tu.GTP.proM-tRNA + EF-Tu.GTP.ser1-tRNA + 2 EF-Tu.GTP.ser2-tRNA + EF-Tu.GTP.ser3-tRNA + EF-Tu.GTP.serT-tRNA + 5 EF-Tu.GTP.serV-tRNA + 6 EF-Tu.GTP.thr1-tRNA + EF-Tu.GTP.thr2-tRNA + 5 EF-Tu.GTP.thr3-tRNA + 2 EF-Tu.GTP.trpT-tRNA + 6 EF-Tu.GTP.tyr1-tRNA + 9 EF-Tu.GTP.val1-tRNA + 4 EF-Tu.GTP.val2-tRNA + 4 EF-Tu.GTP.val3-tRNA + 1015 mg2 + rib_ini_b3848_1 -> rib_70_elo1_b3848_1_cplx. tl_elo_b3848_1_rib1, no gene assigned.
- 202 H2O + rib_70_elo1_b3848_1_cplx -> 202 EF-G.GDP + 202 EF-Tu.GDP + 24 ala1_tRNA + 2 ala2_tRNA + 5 arg1_tRNA + 3 argX_tRNA + 2 asn1_tRNA + 9 asp1_tRNA + 3 cysT_tRNA + fmet_tRNA + 7 gln1_tRNA + 4 gln2_tRNA + 13 glu1_tRNA + 16 gly1_tRNA + glyT_tRNA + 4 glyU_tRNA + 404 H+ + 5 hisR_tRNA + 7 ile1_tRNA + 2 ile2_tRNA + 6 leu1_tRNA + 6 leu2_tRNA + 3 leuU_tRNA + 2 leuW_tRNA + 5 leuZ_tRNA + 9 lys1_tRNA + 3 met1_tRNA + 1015 mg2 + 6 phe1_tRNA + 404 Phosphate + 5 pro1_tRNA + pro2_tRNA + proL_tRNA + proM_tRNA + rib_70_elo2_b3848_1_cplx + ser1_tRNA + 2 ser2_tRNA + ser3_tRNA + serT_tRNA + 5 serV_tRNA + 6 thr1_tRNA + thr2_tRNA + 5 thr3_tRNA + 2 trpT_tRNA + 6 tyr1_tRNA + 9 val1_tRNA + 4 val2_tRNA + 4 val3_tRNA. tl_elo_b3848_1_rib2, no gene assigned.
- 1218 EF-G.GTP + 144 EF-Tu.GTP.ala1-tRNA + 12 EF-Tu.GTP.ala2-tRNA + 30 EF-Tu.GTP.arg1-tRNA + 18 EF-Tu.GTP.argX-tRNA + 12 EF-Tu.GTP.asn1-tRNA + 54 EF-Tu.GTP.asp1-tRNA + 18 EF-Tu.GTP.cysT-tRNA + 42 EF-Tu.GTP.gln1-tRNA + 24 EF-Tu.GTP.gln2-tRNA + 84 EF-Tu.GTP.glu1-tRNA + 96 EF-Tu.GTP.gly1-tRNA + 6 EF-Tu.GTP.glyT-tRNA + 24 EF-Tu.GTP.glyU-tRNA + 30 EF-Tu.GTP.hisR-tRNA + 42 EF-Tu.GTP.ile1-tRNA + 12 EF-Tu.GTP.ile2-tRNA + 36 EF-Tu.GTP.leu1-tRNA + 36 EF-Tu.GTP.leu2-tRNA + 18 EF-Tu.GTP.leuU-tRNA + 12 EF-Tu.GTP.leuW-tRNA + 30 EF-Tu.GTP.leuZ-tRNA + 54 EF-Tu.GTP.lys1-tRNA + 18 EF-Tu.GTP.met1-tRNA + 36 EF-Tu.GTP.phe1-tRNA + 30 EF-Tu.GTP.pro1-tRNA + 6 EF-Tu.GTP.pro2-tRNA + 6 EF-Tu.GTP.proL-tRNA + 6 EF-Tu.GTP.proM-tRNA + 6 EF-Tu.GTP.ser1-tRNA + 12 EF-Tu.GTP.ser2-tRNA + 6 EF-Tu.GTP.ser3-tRNA + 6 EF-Tu.GTP.serT-tRNA + 30 EF-Tu.GTP.serV-tRNA + 36 EF-Tu.GTP.thr1-tRNA + 6 EF-Tu.GTP.thr2-tRNA + 30 EF-Tu.GTP.thr3-tRNA + 12 EF-Tu.GTP.trpT-tRNA + 36 EF-Tu.GTP.tyr1-tRNA + 54 EF-Tu.GTP.val1-tRNA + 24 EF-Tu.GTP.val2-tRNA + 24 EF-Tu.GTP.val3-tRNA + 6090 mg2 + rib_ini_b3848_6 -> rib_70_elo1_b3848_6_cplx. tl_elo_b3848_6_rib1, no gene assigned.
- 1212 H2O + rib_70_elo1_b3848_6_cplx -> 1212 EF-G.GDP + 1212 EF-Tu.GDP + 144 ala1_tRNA + 12 ala2_tRNA + 30 arg1_tRNA + 18 argX_tRNA + 12 asn1_tRNA + 54 asp1_tRNA + 18 cysT_tRNA + 6 fmet_tRNA + 42 gln1_tRNA + 24 gln2_tRNA + 78 glu1_tRNA + 96 gly1_tRNA + 6 glyT_tRNA + 24 glyU_tRNA + 2424 H+ + 30 hisR_tRNA + 42 ile1_tRNA + 12 ile2_tRNA + 36 leu1_tRNA + 36 leu2_tRNA + 18 leuU_tRNA + 12 leuW_tRNA + 30 leuZ_tRNA + 54 lys1_tRNA + 18 met1_tRNA + 6090 mg2 + 36 phe1_tRNA + 2424 Phosphate + 30 pro1_tRNA + 6 pro2_tRNA + 6 proL_tRNA + 6 proM_tRNA + rib_70_elo2_b3848_6_cplx + 6 ser1_tRNA + 12 ser2_tRNA + 6 ser3_tRNA + 6 serT_tRNA + 30 serV_tRNA + 36 thr1_tRNA + 6 thr2_tRNA + 30 thr3_tRNA + 12 trpT_tRNA + 36 tyr1_tRNA + 54 val1_tRNA + 24 val2_tRNA + 24 val3_tRNA. tl_elo_b3848_6_rib2, no gene assigned.
- 6748 EF-G.GTP + 350 EF-Tu.GTP.ala1-tRNA + 280 EF-Tu.GTP.ala2-tRNA + 280 EF-Tu.GTP.arg1-tRNA + 14 EF-Tu.GTP.argX-tRNA + 210 EF-Tu.GTP.asn1-tRNA + 182 EF-Tu.GTP.asp1-tRNA + 70 EF-Tu.GTP.cysT-tRNA + 98 EF-Tu.GTP.gln1-tRNA + 14 EF-Tu.GTP.gln2-tRNA + 182 EF-Tu.GTP.glu1-tRNA + 350 EF-Tu.GTP.gly1-tRNA + 70 EF-Tu.GTP.glyT-tRNA + 196 EF-Tu.GTP.glyU-tRNA + 98 EF-Tu.GTP.hisR-tRNA + 532 EF-Tu.GTP.ile1-tRNA + 28 EF-Tu.GTP.ile2-tRNA + 518 EF-Tu.GTP.leu1-tRNA + 112 EF-Tu.GTP.leu2-tRNA + 224 EF-Tu.GTP.leuU-tRNA + 14 EF-Tu.GTP.leuW-tRNA + 42 EF-Tu.GTP.leuZ-tRNA + 168 EF-Tu.GTP.lys1-tRNA + 196 EF-Tu.GTP.met1-tRNA + 574 EF-Tu.GTP.phe1-tRNA + 168 EF-Tu.GTP.pro1-tRNA + 56 EF-Tu.GTP.pro2-tRNA + 14 EF-Tu.GTP.proL-tRNA + 14 EF-Tu.GTP.proM-tRNA + 42 EF-Tu.GTP.ser1-tRNA + 56 EF-Tu.GTP.ser2-tRNA + 84 EF-Tu.GTP.ser3-tRNA + 56 EF-Tu.GTP.serT-tRNA + 168 EF-Tu.GTP.serV-tRNA + 182 EF-Tu.GTP.thr1-tRNA + 98 EF-Tu.GTP.thr2-tRNA + 98 EF-Tu.GTP.thr3-tRNA + 84 EF-Tu.GTP.thrU-tRNA + 168 EF-Tu.GTP.trpT-tRNA + 140 EF-Tu.GTP.tyr1-tRNA + 280 EF-Tu.GTP.val1-tRNA + 126 EF-Tu.GTP.val2-tRNA + 112 EF-Tu.GTP.val3-tRNA + 33740 mg2 + rib_ini_b3849_14 -> rib_70_elo1_b3849_14_cplx. tl_elo_b3849_14_rib1, no gene assigned.
- 6734 H2O + rib_70_elo1_b3849_14_cplx -> 6734 EF-G.GDP + 6734 EF-Tu.GDP + 350 ala1_tRNA + 280 ala2_tRNA + 280 arg1_tRNA + 14 argX_tRNA + 210 asn1_tRNA + 182 asp1_tRNA + 70 cysT_tRNA + 14 fmet_tRNA + 98 gln1_tRNA + 14 gln2_tRNA + 168 glu1_tRNA + 350 gly1_tRNA + 70 glyT_tRNA + 196 glyU_tRNA + 13468 H+ + 98 hisR_tRNA + 532 ile1_tRNA + 28 ile2_tRNA + 518 leu1_tRNA + 112 leu2_tRNA + 224 leuU_tRNA + 14 leuW_tRNA + 42 leuZ_tRNA + 168 lys1_tRNA + 196 met1_tRNA + 33740 mg2 + 574 phe1_tRNA + 13468 Phosphate + 168 pro1_tRNA + 56 pro2_tRNA + 14 proL_tRNA + 14 proM_tRNA + rib_70_elo2_b3849_14_cplx + 42 ser1_tRNA + 56 ser2_tRNA + 84 ser3_tRNA + 56 serT_tRNA + 168 serV_tRNA + 182 thr1_tRNA + 98 thr2_tRNA + 98 thr3_tRNA + 84 thrU_tRNA + 168 trpT_tRNA + 140 tyr1_tRNA + 280 val1_tRNA + 126 val2_tRNA + 112 val3_tRNA. tl_elo_b3849_14_rib2, no gene assigned.
- 482 EF-G.GTP + 25 EF-Tu.GTP.ala1-tRNA + 20 EF-Tu.GTP.ala2-tRNA + 20 EF-Tu.GTP.arg1-tRNA + EF-Tu.GTP.argX-tRNA + 15 EF-Tu.GTP.asn1-tRNA + 13 EF-Tu.GTP.asp1-tRNA + 5 EF-Tu.GTP.cysT-tRNA + 7 EF-Tu.GTP.gln1-tRNA + EF-Tu.GTP.gln2-tRNA + 13 EF-Tu.GTP.glu1-tRNA + 25 EF-Tu.GTP.gly1-tRNA + 5 EF-Tu.GTP.glyT-tRNA + 14 EF-Tu.GTP.glyU-tRNA + 7 EF-Tu.GTP.hisR-tRNA + 38 EF-Tu.GTP.ile1-tRNA + 2 EF-Tu.GTP.ile2-tRNA + 37 EF-Tu.GTP.leu1-tRNA + 8 EF-Tu.GTP.leu2-tRNA + 16 EF-Tu.GTP.leuU-tRNA + EF-Tu.GTP.leuW-tRNA + 3 EF-Tu.GTP.leuZ-tRNA + 12 EF-Tu.GTP.lys1-tRNA + 14 EF-Tu.GTP.met1-tRNA + 41 EF-Tu.GTP.phe1-tRNA + 12 EF-Tu.GTP.pro1-tRNA + 4 EF-Tu.GTP.pro2-tRNA + EF-Tu.GTP.proL-tRNA + EF-Tu.GTP.proM-tRNA + 3 EF-Tu.GTP.ser1-tRNA + 4 EF-Tu.GTP.ser2-tRNA + 6 EF-Tu.GTP.ser3-tRNA + 4 EF-Tu.GTP.serT-tRNA + 12 EF-Tu.GTP.serV-tRNA + 13 EF-Tu.GTP.thr1-tRNA + 7 EF-Tu.GTP.thr2-tRNA + 7 EF-Tu.GTP.thr3-tRNA + 6 EF-Tu.GTP.thrU-tRNA + 12 EF-Tu.GTP.trpT-tRNA + 10 EF-Tu.GTP.tyr1-tRNA + 20 EF-Tu.GTP.val1-tRNA + 9 EF-Tu.GTP.val2-tRNA + 8 EF-Tu.GTP.val3-tRNA + 2410 mg2 + rib_ini_b3849_1 -> rib_70_elo1_b3849_1_cplx. tl_elo_b3849_1_rib1, no gene assigned.
- 481 H2O + rib_70_elo1_b3849_1_cplx -> 481 EF-G.GDP + 481 EF-Tu.GDP + 25 ala1_tRNA + 20 ala2_tRNA + 20 arg1_tRNA + argX_tRNA + 15 asn1_tRNA + 13 asp1_tRNA + 5 cysT_tRNA + fmet_tRNA + 7 gln1_tRNA + gln2_tRNA + 12 glu1_tRNA + 25 gly1_tRNA + 5 glyT_tRNA + 14 glyU_tRNA + 962 H+ + 7 hisR_tRNA + 38 ile1_tRNA + 2 ile2_tRNA + 37 leu1_tRNA + 8 leu2_tRNA + 16 leuU_tRNA + leuW_tRNA + 3 leuZ_tRNA + 12 lys1_tRNA + 14 met1_tRNA + 2410 mg2 + 41 phe1_tRNA + 962 Phosphate + 12 pro1_tRNA + 4 pro2_tRNA + proL_tRNA + proM_tRNA + rib_70_elo2_b3849_1_cplx + 3 ser1_tRNA + 4 ser2_tRNA + 6 ser3_tRNA + 4 serT_tRNA + 12 serV_tRNA + 13 thr1_tRNA + 7 thr2_tRNA + 7 thr3_tRNA + 6 thrU_tRNA + 12 trpT_tRNA + 10 tyr1_tRNA + 20 val1_tRNA + 9 val2_tRNA + 8 val3_tRNA. tl_elo_b3849_1_rib2, no gene assigned.
- 13496 EF-G.GTP + 700 EF-Tu.GTP.ala1-tRNA + 560 EF-Tu.GTP.ala2-tRNA + 560 EF-Tu.GTP.arg1-tRNA + 28 EF-Tu.GTP.argX-tRNA + 420 EF-Tu.GTP.asn1-tRNA + 364 EF-Tu.GTP.asp1-tRNA + 140 EF-Tu.GTP.cysT-tRNA + 196 EF-Tu.GTP.gln1-tRNA + 28 EF-Tu.GTP.gln2-tRNA + 364 EF-Tu.GTP.glu1-tRNA + 700 EF-Tu.GTP.gly1-tRNA + 140 EF-Tu.GTP.glyT-tRNA + 392 EF-Tu.GTP.glyU-tRNA + 196 EF-Tu.GTP.hisR-tRNA + 1064 EF-Tu.GTP.ile1-tRNA + 56 EF-Tu.GTP.ile2-tRNA + 1036 EF-Tu.GTP.leu1-tRNA + 224 EF-Tu.GTP.leu2-tRNA + 448 EF-Tu.GTP.leuU-tRNA + 28 EF-Tu.GTP.leuW-tRNA + 84 EF-Tu.GTP.leuZ-tRNA + 336 EF-Tu.GTP.lys1-tRNA + 392 EF-Tu.GTP.met1-tRNA + 1148 EF-Tu.GTP.phe1-tRNA + 336 EF-Tu.GTP.pro1-tRNA + 112 EF-Tu.GTP.pro2-tRNA + 28 EF-Tu.GTP.proL-tRNA + 28 EF-Tu.GTP.proM-tRNA + 84 EF-Tu.GTP.ser1-tRNA + 112 EF-Tu.GTP.ser2-tRNA + 168 EF-Tu.GTP.ser3-tRNA + 112 EF-Tu.GTP.serT-tRNA + 336 EF-Tu.GTP.serV-tRNA + 364 EF-Tu.GTP.thr1-tRNA + 196 EF-Tu.GTP.thr2-tRNA + 196 EF-Tu.GTP.thr3-tRNA + 168 EF-Tu.GTP.thrU-tRNA + 336 EF-Tu.GTP.trpT-tRNA + 280 EF-Tu.GTP.tyr1-tRNA + 560 EF-Tu.GTP.val1-tRNA + 252 EF-Tu.GTP.val2-tRNA + 224 EF-Tu.GTP.val3-tRNA + 67480 mg2 + rib_ini_b3849_28 -> rib_70_elo1_b3849_28_cplx. tl_elo_b3849_28_rib1, no gene assigned.
- 13468 H2O + rib_70_elo1_b3849_28_cplx -> 13468 EF-G.GDP + 13468 EF-Tu.GDP + 700 ala1_tRNA + 560 ala2_tRNA + 560 arg1_tRNA + 28 argX_tRNA + 420 asn1_tRNA + 364 asp1_tRNA + 140 cysT_tRNA + 28 fmet_tRNA + 196 gln1_tRNA + 28 gln2_tRNA + 336 glu1_tRNA + 700 gly1_tRNA + 140 glyT_tRNA + 392 glyU_tRNA + 26936 H+ + 196 hisR_tRNA + 1064 ile1_tRNA + 56 ile2_tRNA + 1036 leu1_tRNA + 224 leu2_tRNA + 448 leuU_tRNA + 28 leuW_tRNA + 84 leuZ_tRNA + 336 lys1_tRNA + 392 met1_tRNA + 67480 mg2 + 1148 phe1_tRNA + 26936 Phosphate + 336 pro1_tRNA + 112 pro2_tRNA + 28 proL_tRNA + 28 proM_tRNA + rib_70_elo2_b3849_28_cplx + 84 ser1_tRNA + 112 ser2_tRNA + 168 ser3_tRNA + 112 serT_tRNA + 336 serV_tRNA + 364 thr1_tRNA + 196 thr2_tRNA + 196 thr3_tRNA + 168 thrU_tRNA + 336 trpT_tRNA + 280 tyr1_tRNA + 560 val1_tRNA + 252 val2_tRNA + 224 val3_tRNA. tl_elo_b3849_28_rib2, no gene assigned.
- 1800 EF-G.GTP + 100 EF-Tu.GTP.ala1-tRNA + 60 EF-Tu.GTP.ala2-tRNA + 150 EF-Tu.GTP.arg1-tRNA + 10 EF-Tu.GTP.argW-tRNA + 10 EF-Tu.GTP.argX-tRNA + 70 EF-Tu.GTP.asn1-tRNA + 80 EF-Tu.GTP.asp1-tRNA + 10 EF-Tu.GTP.cysT-tRNA + 50 EF-Tu.GTP.gln1-tRNA + 20 EF-Tu.GTP.gln2-tRNA + 120 EF-Tu.GTP.glu1-tRNA + 40 EF-Tu.GTP.gly1-tRNA + 10 EF-Tu.GTP.glyT-tRNA + 20 EF-Tu.GTP.glyU-tRNA + 50 EF-Tu.GTP.hisR-tRNA + 100 EF-Tu.GTP.ile1-tRNA + 90 EF-Tu.GTP.leu1-tRNA + 10 EF-Tu.GTP.leuU-tRNA + 20 EF-Tu.GTP.leuZ-tRNA + 120 EF-Tu.GTP.lys1-tRNA + 50 EF-Tu.GTP.met1-tRNA + 70 EF-Tu.GTP.phe1-tRNA + 30 EF-Tu.GTP.pro1-tRNA + 10 EF-Tu.GTP.proL-tRNA + 30 EF-Tu.GTP.proM-tRNA + 20 EF-Tu.GTP.ser1-tRNA + 10 EF-Tu.GTP.ser2-tRNA + 30 EF-Tu.GTP.ser3-tRNA + 30 EF-Tu.GTP.serT-tRNA + 20 EF-Tu.GTP.serV-tRNA + 30 EF-Tu.GTP.thr1-tRNA + 10 EF-Tu.GTP.thr2-tRNA + 50 EF-Tu.GTP.thr3-tRNA + 20 EF-Tu.GTP.thrU-tRNA + 40 EF-Tu.GTP.trpT-tRNA + 100 EF-Tu.GTP.tyr1-tRNA + 50 EF-Tu.GTP.val1-tRNA + 50 EF-Tu.GTP.val2-tRNA + 10 EF-Tu.GTP.val3-tRNA + 9000 mg2 + rib_ini_b3850_10 -> rib_70_elo1_b3850_10_cplx. tl_elo_b3850_10_rib1, no gene assigned.
- 1790 H2O + rib_70_elo1_b3850_10_cplx -> 1790 EF-G.GDP + 1790 EF-Tu.GDP + 100 ala1_tRNA + 60 ala2_tRNA + 150 arg1_tRNA + 10 argW_tRNA + 10 argX_tRNA + 70 asn1_tRNA + 80 asp1_tRNA + 10 cysT_tRNA + 10 fmet_tRNA + 50 gln1_tRNA + 20 gln2_tRNA + 120 glu1_tRNA + 40 gly1_tRNA + 10 glyT_tRNA + 20 glyU_tRNA + 3580 H+ + 50 hisR_tRNA + 100 ile1_tRNA + 90 leu1_tRNA + 10 leuU_tRNA + 20 leuZ_tRNA + 110 lys1_tRNA + 50 met1_tRNA + 9000 mg2 + 70 phe1_tRNA + 3580 Phosphate + 30 pro1_tRNA + 10 proL_tRNA + 30 proM_tRNA + rib_70_elo2_b3850_10_cplx + 20 ser1_tRNA + 10 ser2_tRNA + 30 ser3_tRNA + 30 serT_tRNA + 20 serV_tRNA + 30 thr1_tRNA + 10 thr2_tRNA + 50 thr3_tRNA + 20 thrU_tRNA + 40 trpT_tRNA + 100 tyr1_tRNA + 50 val1_tRNA + 50 val2_tRNA + 10 val3_tRNA. tl_elo_b3850_10_rib2, no gene assigned.
- 180 EF-G.GTP + 10 EF-Tu.GTP.ala1-tRNA + 6 EF-Tu.GTP.ala2-tRNA + 15 EF-Tu.GTP.arg1-tRNA + EF-Tu.GTP.argW-tRNA + EF-Tu.GTP.argX-tRNA + 7 EF-Tu.GTP.asn1-tRNA + 8 EF-Tu.GTP.asp1-tRNA + EF-Tu.GTP.cysT-tRNA + 5 EF-Tu.GTP.gln1-tRNA + 2 EF-Tu.GTP.gln2-tRNA + 12 EF-Tu.GTP.glu1-tRNA + 4 EF-Tu.GTP.gly1-tRNA + EF-Tu.GTP.glyT-tRNA + 2 EF-Tu.GTP.glyU-tRNA + 5 EF-Tu.GTP.hisR-tRNA + 10 EF-Tu.GTP.ile1-tRNA + 9 EF-Tu.GTP.leu1-tRNA + EF-Tu.GTP.leuU-tRNA + 2 EF-Tu.GTP.leuZ-tRNA + 12 EF-Tu.GTP.lys1-tRNA + 5 EF-Tu.GTP.met1-tRNA + 7 EF-Tu.GTP.phe1-tRNA + 3 EF-Tu.GTP.pro1-tRNA + EF-Tu.GTP.proL-tRNA + 3 EF-Tu.GTP.proM-tRNA + 2 EF-Tu.GTP.ser1-tRNA + EF-Tu.GTP.ser2-tRNA + 3 EF-Tu.GTP.ser3-tRNA + 3 EF-Tu.GTP.serT-tRNA + 2 EF-Tu.GTP.serV-tRNA + 3 EF-Tu.GTP.thr1-tRNA + EF-Tu.GTP.thr2-tRNA + 5 EF-Tu.GTP.thr3-tRNA + 2 EF-Tu.GTP.thrU-tRNA + 4 EF-Tu.GTP.trpT-tRNA + 10 EF-Tu.GTP.tyr1-tRNA + 5 EF-Tu.GTP.val1-tRNA + 5 EF-Tu.GTP.val2-tRNA + EF-Tu.GTP.val3-tRNA + 900 mg2 + rib_ini_b3850_1 -> rib_70_elo1_b3850_1_cplx. tl_elo_b3850_1_rib1, no gene assigned.
- 179 H2O + rib_70_elo1_b3850_1_cplx -> 179 EF-G.GDP + 179 EF-Tu.GDP + 10 ala1_tRNA + 6 ala2_tRNA + 15 arg1_tRNA + argW_tRNA + argX_tRNA + 7 asn1_tRNA + 8 asp1_tRNA + cysT_tRNA + fmet_tRNA + 5 gln1_tRNA + 2 gln2_tRNA + 12 glu1_tRNA + 4 gly1_tRNA + glyT_tRNA + 2 glyU_tRNA + 358 H+ + 5 hisR_tRNA + 10 ile1_tRNA + 9 leu1_tRNA + leuU_tRNA + 2 leuZ_tRNA + 11 lys1_tRNA + 5 met1_tRNA + 900 mg2 + 7 phe1_tRNA + 358 Phosphate + 3 pro1_tRNA + proL_tRNA + 3 proM_tRNA + rib_70_elo2_b3850_1_cplx + 2 ser1_tRNA + ser2_tRNA + 3 ser3_tRNA + 3 serT_tRNA + 2 serV_tRNA + 3 thr1_tRNA + thr2_tRNA + 5 thr3_tRNA + 2 thrU_tRNA + 4 trpT_tRNA + 10 tyr1_tRNA + 5 val1_tRNA + 5 val2_tRNA + val3_tRNA. tl_elo_b3850_1_rib2, no gene assigned.
- 900 EF-G.GTP + 50 EF-Tu.GTP.ala1-tRNA + 30 EF-Tu.GTP.ala2-tRNA + 75 EF-Tu.GTP.arg1-tRNA + 5 EF-Tu.GTP.argW-tRNA + 5 EF-Tu.GTP.argX-tRNA + 35 EF-Tu.GTP.asn1-tRNA + 40 EF-Tu.GTP.asp1-tRNA + 5 EF-Tu.GTP.cysT-tRNA + 25 EF-Tu.GTP.gln1-tRNA + 10 EF-Tu.GTP.gln2-tRNA + 60 EF-Tu.GTP.glu1-tRNA + 20 EF-Tu.GTP.gly1-tRNA + 5 EF-Tu.GTP.glyT-tRNA + 10 EF-Tu.GTP.glyU-tRNA + 25 EF-Tu.GTP.hisR-tRNA + 50 EF-Tu.GTP.ile1-tRNA + 45 EF-Tu.GTP.leu1-tRNA + 5 EF-Tu.GTP.leuU-tRNA + 10 EF-Tu.GTP.leuZ-tRNA + 60 EF-Tu.GTP.lys1-tRNA + 25 EF-Tu.GTP.met1-tRNA + 35 EF-Tu.GTP.phe1-tRNA + 15 EF-Tu.GTP.pro1-tRNA + 5 EF-Tu.GTP.proL-tRNA + 15 EF-Tu.GTP.proM-tRNA + 10 EF-Tu.GTP.ser1-tRNA + 5 EF-Tu.GTP.ser2-tRNA + 15 EF-Tu.GTP.ser3-tRNA + 15 EF-Tu.GTP.serT-tRNA + 10 EF-Tu.GTP.serV-tRNA + 15 EF-Tu.GTP.thr1-tRNA + 5 EF-Tu.GTP.thr2-tRNA + 25 EF-Tu.GTP.thr3-tRNA + 10 EF-Tu.GTP.thrU-tRNA + 20 EF-Tu.GTP.trpT-tRNA + 50 EF-Tu.GTP.tyr1-tRNA + 25 EF-Tu.GTP.val1-tRNA + 25 EF-Tu.GTP.val2-tRNA + 5 EF-Tu.GTP.val3-tRNA + 4500 mg2 + rib_ini_b3850_5 -> rib_70_elo1_b3850_5_cplx. tl_elo_b3850_5_rib1, no gene assigned.
- 895 H2O + rib_70_elo1_b3850_5_cplx -> 895 EF-G.GDP + 895 EF-Tu.GDP + 50 ala1_tRNA + 30 ala2_tRNA + 75 arg1_tRNA + 5 argW_tRNA + 5 argX_tRNA + 35 asn1_tRNA + 40 asp1_tRNA + 5 cysT_tRNA + 5 fmet_tRNA + 25 gln1_tRNA + 10 gln2_tRNA + 60 glu1_tRNA + 20 gly1_tRNA + 5 glyT_tRNA + 10 glyU_tRNA + 1790 H+ + 25 hisR_tRNA + 50 ile1_tRNA + 45 leu1_tRNA + 5 leuU_tRNA + 10 leuZ_tRNA + 55 lys1_tRNA + 25 met1_tRNA + 4500 mg2 + 35 phe1_tRNA + 1790 Phosphate + 15 pro1_tRNA + 5 proL_tRNA + 15 proM_tRNA + rib_70_elo2_b3850_5_cplx + 10 ser1_tRNA + 5 ser2_tRNA + 15 ser3_tRNA + 15 serT_tRNA + 10 serV_tRNA + 15 thr1_tRNA + 5 thr2_tRNA + 25 thr3_tRNA + 10 thrU_tRNA + 20 trpT_tRNA + 50 tyr1_tRNA + 25 val1_tRNA + 25 val2_tRNA + 5 val3_tRNA. tl_elo_b3850_5_rib2, no gene assigned.
- 6213 EF-G.GTP + 380 EF-Tu.GTP.ala1-tRNA + 171 EF-Tu.GTP.ala2-tRNA + 342 EF-Tu.GTP.arg1-tRNA + 95 EF-Tu.GTP.argX-tRNA + 247 EF-Tu.GTP.asn1-tRNA + 418 EF-Tu.GTP.asp1-tRNA + 19 EF-Tu.GTP.cysT-tRNA + 247 EF-Tu.GTP.gln1-tRNA + 114 EF-Tu.GTP.gln2-tRNA + 475 EF-Tu.GTP.glu1-tRNA + 152 EF-Tu.GTP.gly1-tRNA + 57 EF-Tu.GTP.glyT-tRNA + 133 EF-Tu.GTP.glyU-tRNA + 171 EF-Tu.GTP.hisR-tRNA + 247 EF-Tu.GTP.ile1-tRNA + 38 EF-Tu.GTP.ile2-tRNA + 209 EF-Tu.GTP.leu1-tRNA + 152 EF-Tu.GTP.leu2-tRNA + 152 EF-Tu.GTP.leuU-tRNA + 76 EF-Tu.GTP.leuW-tRNA + 95 EF-Tu.GTP.leuZ-tRNA + 152 EF-Tu.GTP.lys1-tRNA + 171 EF-Tu.GTP.met1-tRNA + 418 EF-Tu.GTP.phe1-tRNA + 114 EF-Tu.GTP.pro1-tRNA + 114 EF-Tu.GTP.pro2-tRNA + 38 EF-Tu.GTP.proL-tRNA + 76 EF-Tu.GTP.proM-tRNA + 38 EF-Tu.GTP.ser1-tRNA + 76 EF-Tu.GTP.serV-tRNA + 114 EF-Tu.GTP.thr1-tRNA + 76 EF-Tu.GTP.thr2-tRNA + 38 EF-Tu.GTP.thr3-tRNA + 114 EF-Tu.GTP.thrU-tRNA + 152 EF-Tu.GTP.trpT-tRNA + 209 EF-Tu.GTP.tyr1-tRNA + 57 EF-Tu.GTP.val1-tRNA + 95 EF-Tu.GTP.val2-tRNA + 171 EF-Tu.GTP.val3-tRNA + 31065 mg2 + rib_ini_b3859_19 -> rib_70_elo1_b3859_19_cplx. tl_elo_b3859_19_rib1, no gene assigned.
- 6194 H2O + rib_70_elo1_b3859_19_cplx -> 6194 EF-G.GDP + 6194 EF-Tu.GDP + 380 ala1_tRNA + 171 ala2_tRNA + 342 arg1_tRNA + 95 argX_tRNA + 247 asn1_tRNA + 418 asp1_tRNA + 19 cysT_tRNA + 19 fmet_tRNA + 247 gln1_tRNA + 114 gln2_tRNA + 475 glu1_tRNA + 152 gly1_tRNA + 57 glyT_tRNA + 133 glyU_tRNA + 12388 H+ + 171 hisR_tRNA + 247 ile1_tRNA + 38 ile2_tRNA + 209 leu1_tRNA + 152 leu2_tRNA + 152 leuU_tRNA + 76 leuW_tRNA + 95 leuZ_tRNA + 152 lys1_tRNA + 171 met1_tRNA + 31065 mg2 + 418 phe1_tRNA + 12388 Phosphate + 114 pro1_tRNA + 114 pro2_tRNA + 38 proL_tRNA + 76 proM_tRNA + rib_70_elo2_b3859_19_cplx + 38 ser1_tRNA + 76 serV_tRNA + 114 thr1_tRNA + 76 thr2_tRNA + 38 thr3_tRNA + 114 thrU_tRNA + 152 trpT_tRNA + 190 tyr1_tRNA + 57 val1_tRNA + 95 val2_tRNA + 171 val3_tRNA. tl_elo_b3859_19_rib2, no gene assigned.